AGORA 1.03 Clostridium indolis DSM 755: Starch and sucrose metabolism
Organism: Clostridium indolis DSM 755
26 reactions and 52 genes.

reaction | equation | compartment | EC | gene rule | PMID
1,4-beta-D-Glucan glucohydrolase | cellobiose + H2O → 2 D-glucose | cytosol | 3.2.1.21, 3.2.1.74 | (g.209340.CDS.6040 or g.209340.CDS.785 or g.209340.CDS.5489 or g.209340.CDS.3457 or g.209340.CDS.454 or g.209340.CDS.5342 or g.209340.CDS.3242 or g.209340.CDS.2827 or g.209340.CDS.1192 or g.209340.CDS.4896 or g.209340.CDS.2102 or g.209340.CDS.1052) or (g.209340.CDS.4445 or g.209340.CDS.4380 or g.209340.CDS.3650) | -
beta-glucosidase (methyl-alpha-D-glucoside) | H2O + alpha-Methyl-D-glucoside ⇌ D-glucose + methanol | cytosol | - | g.209340.CDS.3242 or g.209340.CDS.5342 or g.209340.CDS.454 or g.209340.CDS.3457 or g.209340.CDS.6040 or g.209340.CDS.785 or g.209340.CDS.5489 or g.209340.CDS.2102 or g.209340.CDS.1052 or g.209340.CDS.1192 or g.209340.CDS.2827 or g.209340.CDS.4896 | -
beta-glucosidase | H2O + beta-Methylglucoside ⇌ D-glucose + methanol | cytosol | - | g.209340.CDS.1052 or g.209340.CDS.2102 or g.209340.CDS.4896 or g.209340.CDS.1192 or g.209340.CDS.2827 or g.209340.CDS.3242 or g.209340.CDS.454 or g.209340.CDS.5342 or g.209340.CDS.3457 or g.209340.CDS.785 or g.209340.CDS.5489 or g.209340.CDS.6040 | -
Maltose phosphorylase | Maltose + phosphate ⇌ beta D-Glucose 1-phosphate + D-glucose | cytosol | - | g.209340.CDS.569 and g.209340.CDS.569 | -
alpha,alpha-Trehalose:orthophosphate beta-D-glucosyltransferase | phosphate + Trehalose ⇌ beta D-Glucose 1-phosphate + D-glucose | cytosol | - | g.209340.CDS.569 and g.209340.CDS.569 | -
1,4-beta-D-Glucan glucohydrolase, reversible | cellobiose + H2O ⇌ 2 beta D-glucose | cytosol | - | (g.209340.CDS.3457 or g.209340.CDS.6040 or g.209340.CDS.785 or g.209340.CDS.5489 or g.209340.CDS.3242 or g.209340.CDS.5342 or g.209340.CDS.454 or g.209340.CDS.2827 or g.209340.CDS.4896 or g.209340.CDS.1192 or g.209340.CDS.2102 or g.209340.CDS.1052) or (g.209340.CDS.4380 or g.209340.CDS.4445 or g.209340.CDS.3650) | -
Maltodextrin glucosidase (dextrin) | Dextrin + 5 H2O → 6 D-glucose | cytosol | - | g.209340.CDS.214 or g.209340.CDS.725 or g.209340.CDS.681 or g.209340.CDS.4397 | -
glycogen synthase (ADPGlc) | ADP alpha-D-glucoside(2-) → ADP + Glycogen + H+ | cytosol | 2.4.1.21 | g.209340.CDS.3599 | -
glycogen phosphorylase | Glycogen + phosphate → D-Glucose 1-phosphate | cytosol | - | g.209340.CDS.3038 or g.209340.CDS.503 | -
3 phospho D glyceroyl phosphate alpha D glucose 1 phosphate 6 phosphotransferase | 3-Phospho-D-glyceroyl phosphate + D-Glucose 1-phosphate ⇌ 3-Phospho-D-glycerate + Alpha-D-Glucose 1,6-bisphosphate | cytosol | - | g.209340.CDS.1307 or g.209340.CDS.4564 or g.209340.CDS.290 or g.209340.CDS.1189 | -
Glucose-1-phosphate cytidylyltransferase (EC 2.7.7.33) | CTP + D-Glucose 1-phosphate + H+ ⇌ CDPglucose + Diphosphate | cytosol | - | g.209340.CDS.963 | -
Isomaltose 6-alpha-D-glucanohydrolase | H2O + Isomaltose, Brachiose → 2 D-glucose | cytosol | - | g.209340.CDS.725 or g.209340.CDS.4397 or g.209340.CDS.681 or g.209340.CDS.214 | -
maltose-6-phosphate hydrolase | H2O + Maltose 6-phosphate → D-Glucose 6-phosphate + D-glucose | cytosol | - | g.209340.CDS.1548 or g.209340.CDS.3417 or g.209340.CDS.4985 or g.209340.CDS.320 or g.209340.CDS.6020 or g.209340.CDS.4197 or g.209340.CDS.5983 or g.209340.CDS.4375 or g.209340.CDS.4710 | -
trehalose-6-phosphate hydrolase | H2O + alpha,alpha-Trehalose 6-phosphate → D-Glucose 6-phosphate + D-glucose | cytosol | 3.2.1.122, 3.2.1.93 | g.209340.CDS.3795 or g.209340.CDS.4842 or g.209340.CDS.1919 | -
Alpha, Alpha-Trehalase | H2O + Trehalose → 2 D-glucose | cytosol | 3.2.1.28 | g.209340.CDS.752 or g.209340.CDS.689 or g.209340.CDS.5900 | -
Amylomaltase (maltotriose) | Maltose + maltotriose → D-glucose + Maltotetraose | cytosol | 2.4.1.25 | g.209340.CDS.2496 | -
Amylomaltase (maltotetraose) | Maltose + Maltotetraose → D-glucose + maltopentaose | cytosol | 2.4.1.25 | g.209340.CDS.2496 | -
Amylomaltase (maltopentaose) | Maltose + maltopentaose → D-glucose + Maltohexaose | cytosol | 2.4.1.25 | g.209340.CDS.2496 | -
Amylomaltase (maltohexaose) | Maltose + Maltohexaose → D-glucose + maltoheptaose | cytosol | 2.4.1.25 | g.209340.CDS.2496 | -
Maltodextrin glucosidase (maltoheptaose) | H2O + maltoheptaose → D-glucose + Maltohexaose | cytosol | 3.2.1.20 | g.209340.CDS.214 or g.209340.CDS.725 or g.209340.CDS.681 or g.209340.CDS.4397 | -
Maltodextrin glucosidase (maltohexaose) | H2O + Maltohexaose → D-glucose + maltopentaose | cytosol | 3.2.1.20 | g.209340.CDS.214 or g.209340.CDS.4397 or g.209340.CDS.681 or g.209340.CDS.725 | -
Maltodextrin glucosidase (maltopentaose) | H2O + maltopentaose → D-glucose + Maltotetraose | cytosol | 3.2.1.20, 3.2.1.74 | g.209340.CDS.4397 or g.209340.CDS.681 or g.209340.CDS.725 or g.209340.CDS.214 | -
Maltodextrin glucosidase (maltotetraose) | H2O + Maltotetraose → D-glucose + maltotriose | cytosol | - | g.209340.CDS.214 or g.209340.CDS.681 or g.209340.CDS.4397 or g.209340.CDS.725 | -
Maltodextrin Glucosidase (Maltotriose) | H2O + maltotriose → D-glucose + Maltose | cytosol | 3.2.1.20 | g.209340.CDS.725 or g.209340.CDS.4397 or g.209340.CDS.681 or g.209340.CDS.214 | -
Alpha-Glucosidase | H2O + Maltose → 2 D-glucose | cytosol | 3.2.1.20 | (g.209340.CDS.681 or g.209340.CDS.4397 or g.209340.CDS.725 or g.209340.CDS.214) or g.209340.CDS.5407 or g.209340.CDS.3900 or (g.209340.CDS.3559 or g.209340.CDS.859 or g.209340.CDS.5674 or g.209340.CDS.3219 or g.209340.CDS.3592) | -
maltose O-acetyltransferase | Acetyl-CoA + Maltose ⇌ Acetyl-maltose + CoA | cytosol | 2.3.1.79 | g.209340.CDS.3080 | -

Genes: g.209340.CDS.2496, g.209340.CDS.6040, g.209340.CDS.785, g.209340.CDS.5489, g.209340.CDS.3457, g.209340.CDS.454, g.209340.CDS.5342, g.209340.CDS.3242, g.209340.CDS.2827, g.209340.CDS.1192, g.209340.CDS.4896, g.209340.CDS.2102, g.209340.CDS.1052, g.209340.CDS.4445, g.209340.CDS.4380, g.209340.CDS.3650, g.209340.CDS.214, g.209340.CDS.725, g.209340.CDS.681, g.209340.CDS.4397, g.209340.CDS.1307, g.209340.CDS.4564, g.209340.CDS.290, g.209340.CDS.1189, g.209340.CDS.963, g.209340.CDS.3038, g.209340.CDS.503, g.209340.CDS.3599, g.209340.CDS.5407, g.209340.CDS.3900, g.209340.CDS.3559, g.209340.CDS.859, g.209340.CDS.5674, g.209340.CDS.3219, g.209340.CDS.3592, g.209340.CDS.1548, g.209340.CDS.3417, g.209340.CDS.4985, g.209340.CDS.320, g.209340.CDS.6020, g.209340.CDS.4197, g.209340.CDS.5983, g.209340.CDS.4375, g.209340.CDS.4710, g.209340.CDS.3080, g.209340.CDS.569, g.209340.CDS.3795, g.209340.CDS.4842, g.209340.CDS.1919, g.209340.CDS.752, g.209340.CDS.689, g.209340.CDS.5900